Transport in an organism or community that the file does not name
Subsystem of Bacteroides_carvme_gapfilled_arul (Aruldoss-Immanuel/Community_model), a genome-scale metabolic model of an organism or community that the file does not name. It holds 132 reactions and 83 genes.
The model file names no subsystems; reactions are grouped by the subsystem or pathway that their identifiers have in BiGG, VMH, KEGG or MetaCyc, so a group may be only a fragment of its pathway.

reaction | equation | compartment | EC | gene rule | PMID
2PGLYCt6: 2 Phosphoglycolate transport inout via proton symport | 2-Phosphoglycolate [extracellular space] + H+ [extracellular space] ⇌ 2-Phosphoglycolate [cytosol] + H+ [cytosol] | several | - | - | -
ACMANAt2: N acetyl D mannosamine proton symport | N-Acetyl-D-mannosamine [extracellular space] + H+ [extracellular space] → N-Acetyl-D-mannosamine [cytosol] + H+ [cytosol] | several | - | - | -
ALAGLNtr: Dipeptide transport via ABC system ala-gln | Ala-Gln [extracellular space] + ATP [cytosol] + H2O [cytosol] → ADP [cytosol] + Ala-Gln [cytosol] + H+ [cytosol] + Phosphate [cytosol] | several | - | QMW86719_1 | -
ALAGLYtr: Dipeptide transport via ABC system ala-gly | L-alanylglycine [extracellular space] + ATP [cytosol] + H2O [cytosol] → ADP [cytosol] + L-alanylglycine [cytosol] + H+ [cytosol] + Phosphate [cytosol] | several | - | QMW86719_1 | -
ALAHIStr: Dipeptide transport via ABC system ala-his | Ala-His [extracellular space] + ATP [cytosol] + H2O [cytosol] → ADP [cytosol] + Ala-His [cytosol] + H+ [cytosol] + Phosphate [cytosol] | several | - | QMW86719_1 | -
ALALEUt: Dipeptide transport via ABC system ala-leu | Ala-Leu [extracellular space] + ATP [cytosol] + H2O [cytosol] → ADP [cytosol] + Ala-Leu [cytosol] + H+ [cytosol] + Phosphate [cytosol] | several | - | QMW86719_1 | -
ALATHRtr: Dipeptide transport via ABC system ala-thr | Ala-L-Thr-L [extracellular space] + ATP [cytosol] + H2O [cytosol] → ADP [cytosol] + Ala-L-Thr-L [cytosol] + H+ [cytosol] + Phosphate [cytosol] | several | - | QMW86719_1 | -
ALAabc: L-alanine transport via ABC system | L-Alanine [extracellular space] + ATP [cytosol] + H2O [cytosol] → ADP [cytosol] + L-Alanine [cytosol] + H+ [cytosol] + Phosphate [cytosol] | several | - | QMW86203_1 or QMW86869_1 | -
ARBt2r: L-arabinose transport via proton symport | L-Arabinose [extracellular space] + H+ [extracellular space] → L-Arabinose [cytosol] + H+ [cytosol] | several | - | QMW87486_1 | -
ASPabc: L-aspartate transport via ABC system | L-Aspartate [extracellular space] + ATP [cytosol] + H2O [cytosol] → ADP [cytosol] + L-Aspartate [cytosol] + H+ [cytosol] + Phosphate [cytosol] | several | 3.6.3.21 | QMW84940_1 or QMW86203_1 | -
BTNt: Biotin ABC transporter | ATP [cytosol] + Biotin [extracellular space] + H2O [cytosol] → ADP [cytosol] + Biotin [cytosol] + H+ [cytosol] + Phosphate [cytosol] | several | - | QMW88300_1 | -
CCPpp: Cytochrome c peroxidase | 2 Ferrocytochrome c C42H53FeN8O6S2 [cytosol] + Hydrogen peroxide [periplasm] → 2 Ferricytochrome c C42H52FeN8O6S2 [cytosol] + 2 H2O [periplasm] | several | - | QMW88579_1 | -
CD2abc1: Cadmium transport out via ABC system | ATP [cytosol] + Cadmium [cytosol] + H2O [cytosol] → ADP [cytosol] + Cadmium [extracellular space] + H+ [cytosol] + Phosphate [cytosol] | several | 3.6.3.3, 3.6.3.46 | QMW84958_1 | -
CD2t4: Cadminum transport out via antiport | Cadmium [cytosol] + H+ [extracellular space] + Potassium [extracellular space] → Cadmium [extracellular space] + H+ [cytosol] + Potassium [cytosol] | several | - | QMW87546_1 | -
Kt1: Potassium transport via uniport (facilitated diffusion) | Potassium [extracellular space] ⇌ Potassium [cytosol] | several | - | QMW86814_1 or QMW86974_1 | -
CHOLSabc_1: Choline sulfate transport in via ABC system | ATP [cytosol] + Choline sulfate [extracellular space] + H2O [cytosol] → ADP [cytosol] + Choline sulfate [cytosol] + H+ [cytosol] + Phosphate [cytosol] | several | - | QMW86654_1 | -
CITRt2r: Citrulline reversible transport via proton symport | L-Citrulline [extracellular space] + H+ [extracellular space] → L-Citrulline [cytosol] + H+ [cytosol] | several | - | - | -
CMPt6: CMP transport inout via proton symport | CMP [extracellular space] + H+ [extracellular space] → CMP [cytosol] + H+ [cytosol] | several | - | - | -
CRNabc: L-carnitine transport via ABC system | ATP [cytosol] + L-Carnitine [extracellular space] + H2O [cytosol] → ADP [cytosol] + L-Carnitine [cytosol] + H+ [cytosol] + Phosphate [cytosol] | several | - | QMW86654_1 | -
CRO4t3: Chromate transport out via proton antiport | Chromate [cytosol] + H+ [extracellular space] → Chromate [extracellular space] + H+ [cytosol] | several | - | QMW88701_1 | -
CYSabc: L-cysteine transport via ABC system | ATP [cytosol] + L-Cysteine [extracellular space] + H2O [cytosol] → ADP [cytosol] + L-Cysteine [cytosol] + H+ [cytosol] + Phosphate [cytosol] | several | 3.6.3.21 | QMW86203_1 or (QMW86203_1 and QMW87382_1) | -
Clt: Major Facilitator(MFS) TCDB:2.A.1.14.6 | Chloride [extracellular space] ⇌ Chloride [cytosol] | several | - | QMW86306_1 | -
DALAt2r: D-alanine transport via proton symport | D-Alanine [extracellular space] + H+ [extracellular space] → D-Alanine [cytosol] + H+ [cytosol] | several | - | QMW86806_1 | -
DDCAt2pp: Dodecanoate transport via proton symport | Dodecanoate (n-C12:0) [periplasm] + H+ [periplasm] → Dodecanoate (n-C12:0) [cytosol] + H+ [cytosol] | several | - | - | -
DIPEPabc1: Dipeptide transport via ABC system  ala asp | Ala L asp L [extracellular space] + ATP [cytosol] + H2O [cytosol] → ADP [cytosol] + Ala L asp L [cytosol] + H+ [cytosol] + Phosphate [cytosol] | several | - | QMW86719_1 | -
DIPEPabc10: Dipeptide transport via ABC system  gly glu | ATP [cytosol] + Gly glu L [extracellular space] + H2O [cytosol] → ADP [cytosol] + Gly glu L [cytosol] + H+ [cytosol] + Phosphate [cytosol] | several | - | QMW86719_1 | -
DIPEPabc12: Dipeptide transport via ABC system  met ala | ATP [cytosol] + H2O [cytosol] + Met L ala L C8H16N2O3S [extracellular space] → ADP [cytosol] + H+ [cytosol] + Met L ala L C8H16N2O3S [cytosol] + Phosphate [cytosol] | several | - | QMW86719_1 | -
DIPEPabc13: Dipeptide transport via ABC system  gly asp | ATP [cytosol] + Gly asp L [extracellular space] + H2O [cytosol] → ADP [cytosol] + Gly asp L [cytosol] + H+ [cytosol] + Phosphate [cytosol] | several | - | QMW86719_1 | -
DIPEPabc14: Dipeptide transport via ABC system  gly pro L | ATP [cytosol] + Gly pro L C7H12N2O3 [extracellular space] + H2O [cytosol] → ADP [cytosol] + Gly pro L C7H12N2O3 [cytosol] + H+ [cytosol] + Phosphate [cytosol] | several | - | QMW86719_1 | -
DIPEPabc15: Dipeptide transport via ABC system  cgly | ATP [cytosol] + Cys Gly [extracellular space] + H2O [cytosol] → ADP [cytosol] + Cys Gly [cytosol] + H+ [cytosol] + Phosphate [cytosol] | several | - | QMW86719_1 | -
DIPEPabc3: Dipeptide transport via ABC system  ala glu | Ala L glu L [extracellular space] + ATP [cytosol] + H2O [cytosol] → ADP [cytosol] + Ala L glu L [cytosol] + H+ [cytosol] + Phosphate [cytosol] | several | - | QMW86719_1 | -
DIPEPabc8: Dipeptide transport via ABC system  gly asn | ATP [cytosol] + Gly asn L [extracellular space] + H2O [cytosol] → ADP [cytosol] + Gly asn L [cytosol] + H+ [cytosol] + Phosphate [cytosol] | several | - | QMW86719_1 | -
FE2abc: Iron (II) transport via ABC system | ATP [cytosol] + Fe2+ [extracellular space] + H2O [cytosol] → ADP [cytosol] + Fe2+ [cytosol] + H+ [cytosol] + Phosphate [cytosol] | several | - | QMW86200_1 or QMW88569_1 or QMW89039_1 | -
FE3abc: Iron (III) transport via ABC system | ATP [cytosol] + Iron (Fe3+) [extracellular space] + H2O [cytosol] → ADP [cytosol] + Iron (Fe3+) [cytosol] + H+ [cytosol] + Phosphate [cytosol] | several | 3.6.3.30 | QMW86175_1 or QMW87903_1 or QMW88628_1 or QMW89037_1 or QMW89039_1 or (QMW87903_1 and QMW89037_1) or (QMW88628_1 and QMW89037_1) or (QMW89037_1 and QMW89039_1) | -
FEDCabc: Iron  III  dicitrate transport via ABC system | ATP [cytosol] + 2 Citrate [extracellular space] + Iron (Fe3+) [extracellular space] + H2O [cytosol] → ADP [cytosol] + 2 Citrate [cytosol] + Iron (Fe3+) [cytosol] + H+ [cytosol] + Phosphate [cytosol] | several | - | QMW88411_1 or QMW88895_1 or QMW89039_1 or (QMW88895_1 and QMW89039_1) | -
GALTpts: Galactitol transport via PEP:Pyr PTS | Galactitol [extracellular space] + Phosphoenolpyruvate [cytosol] → Galactitol 1-phosphate [cytosol] + Pyruvate [cytosol] | several | - | QMW86460_1 | -
GALpts: Galactose transport via PTS | D-Galactose [extracellular space] + Phosphoenolpyruvate [cytosol] ⇌ D-Galactose 6-phosphate [cytosol] + Pyruvate [cytosol] | several | - | - | -
GALURt2r: D-galacturonate transport via proton symport, reversible | D-Galacturonate [extracellular space] + H+ [extracellular space] → D-Galacturonate [cytosol] + H+ [cytosol] | several | - | QMW86458_1 | -
GALt2: D galactose transport in via proton symport | D-Galactose [extracellular space] + H+ [extracellular space] → D-Galactose [cytosol] + H+ [cytosol] | several | - | QMW85964_1 or QMW87486_1 | -
GLCURt2r: D-glucuronate transport via proton symport, reversible | D-Glucuronate [extracellular space] + H+ [extracellular space] → D-Glucuronate [cytosol] + H+ [cytosol] | several | - | QMW86458_1 | -
GLNabc: L-glutamine transport via ABC system | ATP [cytosol] + L-Glutamine [extracellular space] + H2O [cytosol] → ADP [cytosol] + L-Glutamine [cytosol] + H+ [cytosol] + Phosphate [cytosol] | several | 3.6.3.21 | QMW86203_1 or QMW86661_1 | -
GLUCAN2abc: Glucan transport via ATP transporter | ATP [cytosol] + Beta-1,3/1,4-glucan (Barley, n=6, Glc beta1->3,4 Glc) [extracellular space] + H2O [cytosol] → ADP [cytosol] + Beta-1,3/1,4-glucan (Barley, n=6, Glc beta1->3,4 Glc) [cytosol] + H+ [cytosol] + Phosphate [cytosol] | several | - | - | -
GLUCANabc: Glucan transport via ATP transporter | ATP [cytosol] + Beta-1,3/1,4-glucan (Barley, n=4, Glc beta1->3,4 Glc) [extracellular space] + H2O [cytosol] → ADP [cytosol] + Beta-1,3/1,4-glucan (Barley, n=4, Glc beta1->3,4 Glc) [cytosol] + H+ [cytosol] + Phosphate [cytosol] | several | - | - | -
GLUabc: L-glutamate transport via ABC system | ATP [cytosol] + L-Glutamate [extracellular space] + H2O [cytosol] → ADP [cytosol] + L-Glutamate [cytosol] + H+ [cytosol] + Phosphate [cytosol] | several | 3.6.3.21 | QMW84940_1 or QMW86203_1 or QMW86661_1 | -
GLY3Pt2: Glycerol 3 phosphate transport in via proton symport | Glycerol 3-phosphate [extracellular space] + H+ [extracellular space] → Glycerol 3-phosphate [cytosol] + H+ [cytosol] | several | - | QMW87029_1 | -
GLYBabc: Glycine betaine transport via ABC system | ATP [cytosol] + Glycine betaine [extracellular space] + H2O [cytosol] → ADP [cytosol] + Glycine betaine [cytosol] + H+ [cytosol] + Phosphate [cytosol] | several | - | QMW86654_1 or (QMW88714_1 and QMW88715_1) or (QMW88714_1 and QMW88715_1 and QMW89384_1) | -
GLYC3Pt6: Glycerol-3-phosphate : phosphate antiporter | Glycerol 3-phosphate [extracellular space] + Phosphate [cytosol] → Glycerol 3-phosphate [cytosol] + Phosphate [extracellular space] | several | - | QMW87260_1 | -
GLYCYSabc: Gly-Cys ABC transporters | ATP [cytosol] + Gly-Cys [extracellular space] + H2O [cytosol] → ADP [cytosol] + Gly-Cys [cytosol] + Phosphate [cytosol] | several | - | QMW86719_1 | -
GLYGLNtr: Dipeptide transport via ABC system gly-gln | ATP [cytosol] + Gly-Gln [extracellular space] + H2O [cytosol] → ADP [cytosol] + Gly-Gln [cytosol] + H+ [cytosol] + Phosphate [cytosol] | several | - | QMW86719_1 | -
GLYGLYGLNtr: Tripeptide transport | ATP [cytosol] + Glycine-glycine-glutamine tripeptide [extracellular space] + H2O [cytosol] → ADP [cytosol] + Glycine-glycine-glutamine tripeptide [cytosol] + H+ [cytosol] + Phosphate [cytosol] | several | - | QMW86719_1 | -
GLYLEUtr: Gly-Leu ABC transporters | ATP [cytosol] + Gly-Leu [extracellular space] + H2O [cytosol] → ADP [cytosol] + Gly-Leu [cytosol] + Phosphate [cytosol] | several | - | QMW86719_1 | -
GLYMETtr: Dipeptide transport via ABC system gly-met | ATP [cytosol] + Gly-Met [extracellular space] + H2O [cytosol] → ADP [cytosol] + Gly-Met [cytosol] + H+ [cytosol] + Phosphate [cytosol] | several | - | QMW86719_1 | -
GLYPHEtr: Gly-Phe ABC transporters | ATP [cytosol] + Gly-Phe [extracellular space] + H2O [cytosol] → ADP [cytosol] + Gly-Phe [cytosol] + Phosphate [cytosol] | several | - | QMW86719_1 | -
GLYTYRabc: Gly-Try ABC transporters | ATP [cytosol] + Gly-Tyr [extracellular space] + H2O [cytosol] → ADP [cytosol] + Gly-Tyr [cytosol] + Phosphate [cytosol] | several | - | QMW86719_1 | -
GMPt6: GMP transport inout via proton symport | GMP [extracellular space] + H+ [extracellular space] → GMP [cytosol] + H+ [cytosol] | several | - | - | -
GTHRDt2_1: Glutathione transport | ATP [cytosol] + Reduced glutathione [extracellular space] + H2O [cytosol] → ADP [cytosol] + Reduced glutathione [cytosol] + H+ [cytosol] + Phosphate [cytosol] | several | - | QMW84940_1 or QMW86175_1 or QMW86203_1 | -
HISabc: L-histidine transport via ABC system | ATP [cytosol] + H2O [cytosol] + L-Histidine [extracellular space] → ADP [cytosol] + H+ [cytosol] + L-Histidine [cytosol] + Phosphate [cytosol] | several | 3.6.3.21 | QMW86203_1 | -
HMPPtr: Hydroxymethl pyrimidine phosphate ABC transport | 4-Amino-5-hydroxymethyl-2-methylpyrimidine [extracellular space] + ATP [cytosol] + H2O [cytosol] → 4-Amino-5-hydroxymethyl-2-methylpyrimidine [cytosol] + ADP [cytosol] + H+ [cytosol] + Phosphate [cytosol] | several | - | QMW86175_1 | -
HMR_9610: Na+/succinate symporter | Sodium [extracellular space] + Succinate [extracellular space] → Sodium [cytosol] + Succinate [cytosol] | several | - | QMW86110_1 | -
ILEabc: L-isoleucine transport via ABC system | ATP [cytosol] + H2O [cytosol] + L-Isoleucine [extracellular space] → ADP [cytosol] + H+ [cytosol] + L-Isoleucine [cytosol] + Phosphate [cytosol] | several | - | QMW86203_1 or QMW86869_1 | -
Kabc: Potassium ABC transporter | ATP [cytosol] + H2O [cytosol] + Potassium [extracellular space] → ADP [cytosol] + H+ [cytosol] + Potassium [cytosol] + Phosphate [cytosol] | several | 3.6.3.10, 3.6.3.12 | QMW84876_1 or QMW87467_1 or (QMW84875_1 and QMW84876_1) or (QMW84875_1 and QMW84876_1 and QMW84877_1) | -
LEUabc: L-leucine transport via ABC system | ATP [cytosol] + H2O [cytosol] + L-Leucine [extracellular space] → ADP [cytosol] + H+ [cytosol] + L-Leucine [cytosol] + Phosphate [cytosol] | several | - | QMW86203_1 or QMW86869_1 | -
LEUt4rpp: L-leucine transport in via sodium symport | L-Leucine [periplasm] + Sodium [periplasm] ⇌ L-Leucine [cytosol] + Sodium [cytosol] | several | - | - | -
LIPOPBt: Lipoate transport via proton symport | H+ [extracellular space] + Lipoate [extracellular space] → H+ [cytosol] + Lipoate [cytosol] | several | - | QMW87367_1 | -
LMN2abc: Laminoribiose transport via ABC-transporter | ATP [cytosol] + H2O [cytosol] + Laminaribiose [extracellular space] → ADP [cytosol] + H+ [cytosol] + Laminaribiose [cytosol] + Phosphate [cytosol] | several | - | - | -
LYSGLUGLYtr: Tripeptide transport | ATP [cytosol] + H2O [cytosol] + Lysine-glutamine-glycine tripeptide [extracellular space] → ADP [cytosol] + H+ [cytosol] + Lysine-glutamine-glycine tripeptide [cytosol] + Phosphate [cytosol] | several | - | QMW86719_1 | -
MALTabc: Maltose transport via ABC system | ATP [cytosol] + H2O [cytosol] + Maltose [extracellular space] → ADP [cytosol] + H+ [cytosol] + Maltose [cytosol] + Phosphate [cytosol] | several | 3.6.3.19 | - | -
MALt4: Namalate symporter | L-Malate [extracellular space] + Sodium [extracellular space] → L-Malate [cytosol] + Sodium [cytosol] | several | - | QMW86110_1 | -
MAN1Pt6: MAN1P transport inout via proton symport | H+ [extracellular space] + D-Mannose 1-phosphate [extracellular space] ⇌ H+ [cytosol] + D-Mannose 1-phosphate [cytosol] | several | - | - | -
MANTTRabc: Mannotetraose transport via ABC transporter | ATP [cytosol] + H2O [cytosol] + Mannotetraose [extracellular space] → ADP [cytosol] + H+ [cytosol] + Mannotetraose [cytosol] + Phosphate [cytosol] | several | - | - | -
METSRabc: L methionine R oxide transport via ABC system | ATP [cytosol] + H2O [cytosol] + L methionine R oxide [extracellular space] → ADP [cytosol] + H+ [cytosol] + L methionine R oxide [cytosol] + Phosphate [cytosol] | several | - | QMW87353_1 | -
METSabc: L methionine S oxide transport via ABC system | ATP [cytosol] + H2O [cytosol] + L Methionine S oxide [extracellular space] → ADP [cytosol] + H+ [cytosol] + L Methionine S oxide [cytosol] + Phosphate [cytosol] | several | - | QMW87353_1 | -
METabc: L-methionine transport via ABC system | ATP [cytosol] + H2O [cytosol] + L-Methionine [extracellular space] → ADP [cytosol] + H+ [cytosol] + L-Methionine [cytosol] + Phosphate [cytosol] | several | - | QMW86203_1 or QMW87353_1 | -
MFUMt8: Na+/fumarate symporter | Fumarate [extracellular space] + Sodium [extracellular space] → Fumarate [cytosol] + Sodium [cytosol] | several | - | QMW86110_1 | -
MNabc: Manganese transport via ABC system | ATP [cytosol] + H2O [cytosol] + Manganese [extracellular space] → ADP [cytosol] + H+ [cytosol] + Manganese [cytosol] + Phosphate [cytosol] | several | 3.6.3.35 | QMW87624_1 or QMW88628_1 or (QMW84664_1 and QMW85650_1 and QMW85651_1) | -
MNt2: Manganese transport in via proton symport | H+ [extracellular space] + Manganese [extracellular space] → H+ [cytosol] + Manganese [cytosol] | several | - | QMW89305_1 | -
MOBDabc: Molybdate transport via ABC system | ATP [cytosol] + H2O [cytosol] + Molybdate [extracellular space] → ADP [cytosol] + H+ [cytosol] + Molybdate [cytosol] + Phosphate [cytosol] | several | 3.6.3.29 | QMW86654_1 | -
NADHNQR: NADH: quinone oxidoreductas, NQR-type | 4 H+ [cytosol] + Sodium [cytosol] + NADH [cytosol] + Ubiquinone-8 [cytosol] → 3 H+ [periplasm] + Sodium [periplasm] + NAD+ [cytosol] + Ubiquinol-8 [cytosol] | several | - | QMW88164_1 and QMW88165_1 and QMW88166_1 and QMW88168_1 and QMW88169_1 | -
NAKt2pp: Potassium/sodium symport system (periplasm) | Potassium [periplasm] + Sodium [periplasm] → Potassium [cytosol] + Sodium [cytosol] | several | - | QMW86973_1 | -
NH4tpp_1: Ammonia ireversible transport (periplasm) | H+ [periplasm] + Ammonium [periplasm] → H+ [cytosol] + Ammonium [cytosol] | several | - | QMW87590_1 | -
PIabc: Phosphate transport via ABC system | ATP [cytosol] + H2O [cytosol] + Phosphate [extracellular space] → ADP [cytosol] + H+ [cytosol] + 2 Phosphate [cytosol] | several | 3.6.3.27 | QMW85104_1 or QMW88315_1 or (QMW88315_1 and QMW88316_1 and QMW88317_1 and QMW88318_1) | -
PPANA: Inorganic diphosphatase (sodium translocation) | H2O [cytosol] + Sodium [cytosol] + Diphosphate [cytosol] → H+ [cytosol] + Sodium [extracellular space] + 2 Phosphate [cytosol] | several | - | QMW85800_1 | -
PPIabc: Diphosphate transport in via ABC system | ATP [cytosol] + H2O [cytosol] + Diphosphate [extracellular space] → ADP [cytosol] + H+ [cytosol] + Phosphate [cytosol] + Diphosphate [cytosol] | several | - | QMW88315_1 | -
PROabc: L-proline transport via ABC system | ATP [cytosol] + H2O [cytosol] + L-Proline [extracellular space] → ADP [cytosol] + H+ [cytosol] + Phosphate [cytosol] + L-Proline [cytosol] | several | - | QMW86203_1 or QMW88628_1 or (QMW88714_1 and QMW88715_1) or (QMW88714_1 and QMW88715_1 and QMW89384_1) | -
PTRCabc: Putrescine transport via ABC system | ATP [cytosol] + H2O [cytosol] + Putrescine [extracellular space] → ADP [cytosol] + H+ [cytosol] + Phosphate [cytosol] + Putrescine [cytosol] | several | 3.6.3.31 | QMW88285_1 or (QMW88283_1 and QMW88284_1 and QMW88285_1 and QMW89356_1) | -
RAFFINt2: Raffinose transport in via proton symport | H+ [extracellular space] + Raffinose [extracellular space] → H+ [cytosol] + Raffinose [cytosol] | several | - | - | -
RIBFLVt2: Riboflavin transport in via proton symport | H+ [extracellular space] + Riboflavin C17H20N4O6 [extracellular space] → H+ [cytosol] + Riboflavin C17H20N4O6 [cytosol] | several | - | QMW88300_1 | -
SERGLUGLNtr: Tripeptide transport | ATP [cytosol] + H2O [cytosol] + Serine-glutamine-glycine tripeptide [extracellular space] → ADP [cytosol] + H+ [cytosol] + Phosphate [cytosol] + Serine-glutamine-glycine tripeptide [cytosol] | several | - | QMW86719_1 | -
SMIA1abc: Siderophore Mediated Iron Acquisition: Staphyloferrin A transport via ABC | ATP [cytosol] + H2O [cytosol] + Iron bound extracellular staphyloferrin B [extracellular space] → ADP [cytosol] + Fe2+ [cytosol] + H+ [cytosol] + Phosphate [cytosol] + Staphyloferrin B [cytosol] | several | - | QMW89039_1 | -
SMIA2abc: Siderophore Mediated Iron Acquisition: Staphyloferrin B transport via ABC | ATP [cytosol] + H2O [cytosol] + Iron bound extracellular staphyloferrin A [extracellular space] → ADP [cytosol] + Fe2+ [cytosol] + H+ [cytosol] + Phosphate [cytosol] + Staphyloferrin A [cytosol] | several | - | QMW89039_1 | -
SMIA1Eabc: Siderophore Mediated Iron Acquisition: Staphyloferrin A export | ATP [cytosol] + H2O [cytosol] + Staphyloferrin A [cytosol] → ADP [cytosol] + H+ [cytosol] + Phosphate [cytosol] + Staphyloferrin A [extracellular space] | several | - | QMW89039_1 | -
SO4t2: Sulfate transport in via proton symport | H+ [extracellular space] + Sulfate [extracellular space] → H+ [cytosol] + Sulfate [cytosol] | several | - | QMW85589_1 | -
SPMDabc: Spermidine transport via ABC system | ATP [cytosol] + H2O [cytosol] + Spermidine [extracellular space] → ADP [cytosol] + H+ [cytosol] + Phosphate [cytosol] + Spermidine [cytosol] | several | 3.6.3.31 | QMW88284_1 or QMW88285_1 | -
SULabc: Sulfate transport via ABC system | ATP [cytosol] + H2O [cytosol] + Sulfate [extracellular space] → ADP [cytosol] + H+ [cytosol] + Phosphate [cytosol] + Sulfate [cytosol] | several | 3.6.3.25 | QMW88628_1 | -
THMabc: Thiamine transport via ABC system | ATP [cytosol] + H2O [cytosol] + Thiamin [extracellular space] → ADP [cytosol] + H+ [cytosol] + Phosphate [cytosol] + Thiamin [cytosol] | several | - | QMW86175_1 | -
TSULabc: Thiosulfate transport via ABC system | ATP [cytosol] + H2O [cytosol] + Thiosulfate [extracellular space] → ADP [cytosol] + H+ [cytosol] + Phosphate [cytosol] + Thiosulfate [cytosol] | several | 3.6.3.25 | QMW88628_1 | -
TTRCYCtm: Tetracyline/H+ Antiport | H+ [extracellular space] + Tetracycline [cytosol] → H+ [cytosol] + Tetracycline [extracellular space] | several | - | QMW88636_1 | -
UMPt6: UMP transport in via proton symport | H+ [extracellular space] + UMP [extracellular space] → H+ [cytosol] + UMP [cytosol] | several | - | - | -
VALabc: L-valine transport via ABC system | ATP [cytosol] + H2O [cytosol] + L-Valine [extracellular space] → ADP [cytosol] + H+ [cytosol] + Phosphate [cytosol] + L-Valine [cytosol] | several | - | QMW86203_1 or QMW86869_1 | -
XANt2: Xanthine transport in via proton symport | H+ [extracellular space] + Xanthine [extracellular space] → H+ [cytosol] + Xanthine [cytosol] | several | - | QMW86803_1 | -
XYL3abc: Xylotriose ABC transport | ATP [cytosol] + H2O [cytosol] + Xylotriose [extracellular space] → ADP [cytosol] + H+ [cytosol] + Phosphate [cytosol] + Xylotriose [cytosol] | several | - | - | -
XYLANabc: Oligo-xylan ABC transport | ATP [cytosol] + H2O [cytosol] + Xylan (4 backbone units, 1 glcur side chain) [extracellular space] → ADP [cytosol] + H+ [cytosol] + Phosphate [cytosol] + Xylan (4 backbone units, 1 glcur side chain) [cytosol] | several | - | - | -
XYLabc: D-xylose transport via ABC system | ATP [cytosol] + H2O [cytosol] + D-Xylose [extracellular space] → ADP [cytosol] + H+ [cytosol] + Phosphate [cytosol] + D-Xylose [cytosol] | several | - | QMW86406_1 and QMW88424_1 | -
XYLt2: D-xylose transport in via proton symport | H+ [extracellular space] + D-Xylose [extracellular space] → H+ [cytosol] + D-Xylose [cytosol] | several | - | QMW87486_1 | -
r0963: Facilitated diffusion | Folate [extracellular space] → Folate [cytosol] | several | - | QMW88300_1 | -
ACTNabc: Acetoin transport via ABC system | R Acetoin [extracellular space] + ATP [cytosol] + H2O [cytosol] → R Acetoin [cytosol] + ADP [cytosol] + H+ [cytosol] + Phosphate [cytosol] | several | - | QMW87886_1 or (QMW88300_1 and QMW89309_1) | -
ACTNabc1: Acetoin efflux  via ABC system | R Acetoin [cytosol] + ATP [cytosol] + H2O [cytosol] → R Acetoin [extracellular space] + ADP [cytosol] + H+ [cytosol] + Phosphate [cytosol] | several | - | QMW88300_1 and QMW89309_1 | -
CHLabc: Choline transport via ABC system | ATP [cytosol] + Choline [extracellular space] + H2O [cytosol] → ADP [cytosol] + Choline [cytosol] + H+ [cytosol] + Phosphate [cytosol] | several | - | QMW86654_1 | -
CHLabc_rev: T00114b | ATP [cytosol] + Choline [cytosol] + H2O [cytosol] → ADP [cytosol] + Choline [extracellular space] + H+ [cytosol] + Phosphate [cytosol] | several | - | - | -
COBALTt5: Cobalt (Co+2) transport via diffusion (extracellular to cytoplasm) | Co2+ [cytosol] ⇌ Co2+ [extracellular space] | several | - | QMW85803_1 or QMW86985_1 or QMW88151_1 | -
COabc: Cobalt transport via ABC system | ATP [cytosol] + Co2+ [extracellular space] + H2O [cytosol] → ADP [cytosol] + Co2+ [cytosol] + H+ [cytosol] + Phosphate [cytosol] | several | - | QMW86001_1 or QMW88193_1 or QMW88520_1 | -
Cuabc: Copper transport via ABC system | ATP [cytosol] + Copper [extracellular space] + H2O [cytosol] → ADP [cytosol] + Copper [cytosol] + H+ [cytosol] + Phosphate [cytosol] | several | 3.6.3.4 | QMW88105_1 | -
Cut1: Copper export via ATPase | ATP [cytosol] + Copper [cytosol] + H2O [cytosol] → ADP [cytosol] + Copper [extracellular space] + H+ [cytosol] + Phosphate [cytosol] | several | 3.6.3.4 | QMW88105_1 | -
METDabc: D-methionine transport via ABC system | ATP [cytosol] + H2O [cytosol] + D-Methionine [extracellular space] → ADP [cytosol] + H+ [cytosol] + D-Methionine [cytosol] + Phosphate [cytosol] | several | - | QMW86203_1 or QMW87353_1 or QMW88244_1 | -
METte: Methionine antiporter | H+ [extracellular space] + D-Methionine [cytosol] → H+ [cytosol] + D-Methionine [extracellular space] | several | - | QMW88266_1 | -
MG2abc: Magnesium transport via ABC system | ATP [cytosol] + H2O [cytosol] + Magnesium [extracellular space] → ADP [cytosol] + H+ [cytosol] + Magnesium [cytosol] + Phosphate [cytosol] | several | 3.6.3.2 | QMW85803_1 | -
MGt5: Magnesium transport in/out via permease (no H+) | Magnesium [cytosol] ⇌ Magnesium [extracellular space] | several | - | QMW85803_1 or QMW86398_1 or QMW86985_1 or QMW88151_1 | -
NIabc: Nickel transport via ABC system | ATP [cytosol] + H2O [cytosol] + Nickel [extracellular space] → ADP [cytosol] + H+ [cytosol] + Nickel [cytosol] + Phosphate [cytosol] | several | 3.6.3.24 | QMW88369_1 | -
NIt5: Nickel transport in/out via permease(noH+) | Nickel [cytosol] ⇌ Nickel [extracellular space] | several | - | QMW86985_1 | -
RIBabc: D-ribose transport via ABC system | ATP [cytosol] + H2O [cytosol] + D-Ribose [extracellular space] → ADP [cytosol] + H+ [cytosol] + Phosphate [cytosol] + D-Ribose [cytosol] | several | 3.6.3.17 | QMW88424_1 or (QMW87606_1 and QMW88718_1) | -
RIBabc1: D ribose transport out via ABC system | ATP [cytosol] + H2O [cytosol] + D-Ribose [cytosol] → ADP [cytosol] + H+ [cytosol] + Phosphate [cytosol] + D-Ribose [extracellular space] | several | - | QMW87606_1 and QMW88718_1 | -
ZN2t4: Zinc transport out via antiport | H+ [extracellular space] + Potassium [extracellular space] + Zinc [cytosol] → H+ [cytosol] + Potassium [cytosol] + Zinc [extracellular space] | several | - | QMW87546_1 | -
ZNabc: Zinc transport via ABC system | ATP [cytosol] + H2O [cytosol] + Zinc [extracellular space] → ADP [cytosol] + H+ [cytosol] + Phosphate [cytosol] + Zinc [cytosol] | several | 3.6.3.5 | QMW84958_1 or QMW88520_1 or QMW88628_1 or (QMW84664_1 and QMW85650_1 and QMW85651_1) | -
Boundary reactions, extracellular space, both ways: Guanosine 3 phosphate; 4-Hydroxy-benzyl alcohol; L Arabinitol; Dihydroxyacetone.
Boundary reactions, cytosol, both ways: Arsenite; R R 2 3 Butanediol; Benzaldehyde.
Boundary reactions, cytosol, leaves the system: Staphyloferrin B.
Boundary reactions, extracellular space, leaves the system: Trithionate.